Starch and sucrose metabolism in Burkholderia phymatum (strain DSM 17167 / STM815)
Subsystem of Path2Models BMID000000141710, a genome-scale metabolic model of Burkholderia phymatum (strain DSM 17167 / STM815). It holds 30 reactions and 53 genes.
The model assigns no subsystems; reactions are grouped by the KEGG pathway of their KEGG reaction, so a group may be only a fragment of its pathway. Arrows are two-way because the pipeline did not curate directions.

1. alpha-D-Glucose 6-phosphate ketol-isomerase, EC 5.3.1.9
   beta-D-fructofuranose 6-phosphate(2-) <-> alpha-D-glucose 6-phosphate(2-)  (intracellular)
   Genes: Bphy_1019 or MetaCyc_GI4Z_1045_MONOMER

2. alpha-D-Glucose 1-phosphate 1,6-phosphomutase, EC 5.4.2.10, 5.4.2.2, 5.4.2.5, 5.4.2.6, 5.4.2.8
   alpha-D-glucose 6-phosphate(2-) <-> alpha-D-glucose 1-phosphate(2-)  (intracellular)
   Genes: Bphy_2267 or MetaCyc_GI4Z_2317_MONOMER

3. UTP:alpha-D-glucose-1-phosphate uridylyltransferase, EC 2.7.7.9
   H(+) + diphosphate(3-) + UDP-D-glucose(2-) <-> H(+) + UTP (3-) + alpha-D-glucose 1-phosphate(2-)  (intracellular)
   Genes: Bphy_1077 or Bphy_1592 or MetaCyc_GI4Z_1103_MONOMER or MetaCyc_GI4Z_1632_MONOMER or MetaCyc_GI4Z_2530_MONOMER

4. ATP:alpha-D-glucose-1-phosphate adenylyltransferase, EC 2.7.7.27
   H(+) + ATP + alpha-D-glucose 1-phosphate(2-) <-> diphosphate(3-) + ADP-D-glucose  (intracellular)
   Genes: Bphy_1797 or MetaCyc_GI4Z_1841_MONOMER

5. ADP-glucose:1,4-alpha-D-glucan 4-alpha-D-glucosyltransferase, EC 2.4.1.21
   linear maltodextrin + ADP <-> ADP-D-glucose + linear maltodextrin  (intracellular)
   Genes: Bphy_1798 or Bphy_5336

6. 1,4-alpha-D-Glucan:1,4-alpha-D-glucan 6-alpha-D-(1,4-alpha-D-glucano)-transferase, EC 2.4.1.18
   linear maltodextrin <-> starch  (intracellular)
   Genes: Bphy_4391

7. 1,4-alpha-D-Glucan glucanohydrolase, EC 3.2.1.1
   starch <-> starch + H2O  (intracellular)
   Genes: Bphy_4392 or Bphy_5237

8. 1,4-alpha-D-Glucan:orthophosphate alpha-D-glucosyltransferase, EC 2.4.1.1
   linear maltodextrin + alpha-D-glucose 1-phosphate(2-) <-> starch + phosphate  (intracellular)
   Genes: Bphy_3790 or Bphy_6361

9. R09995
   alpha,alpha-trehalose <-> starch  (intracellular)
   Genes: Bphy_3520 or Bphy_4387 or Bphy_4389 or Bphy_4390 or Bphy_5335

10. 1,4-alpha-D-Glucan:1,4-alpha-D-glucan 4-alpha-D-glycosyltransferase, EC 2.4.1.25
   maltose <-> D-glucopyranose + linear maltodextrin  (intracellular)
   Genes: Bphy_4388 or Bphy_3127 or Bphy_5238

11. alpha-maltose 1-phosphate:(1->4)-alpha-D-glucan 4-alpha-D-maltosyltransferase, EC 2.4.99.16
   linear maltodextrin + phosphate <-> alpha-maltose 1-phosphate + linear maltodextrin  (intracellular)
   Genes: Bphy_4393

12. alpha,alpha-trehalose glucohydrolase, EC 3.2.1.28
   alpha,alpha-trehalose + H2O <-> 2 D-glucopyranose  (intracellular)
   Genes: Bphy_5280 or Bphy_7106

13. Sucrose:2,1-beta-D-fructan 1-beta-D-fructosyltransferase, EC 2.4.1.10
   sucrose + Levan <-> D-glucopyranose + Levan  (intracellular)
   Genes: Bphy_6047

14. 2,6-beta-D-Fructan fructanohydrolase, EC 3.2.1.65
   H2O + Levan <-> Levan  (intracellular)
   Genes: Bphy_6049

15. ADP-glucose: D-glucose 1-alpha-D-glucosyltransferase, EC 2.4.1.245
   H(+) + alpha,alpha-trehalose + ADP <-> D-glucopyranose + ADP-D-glucose  (intracellular)
   Genes: MetaCyc_GI4Z_7485_MONOMER or MetaCyc_GI4Z_4466_MONOMER

16. ATP:alpha-D-glucose 6-phosphotransferase, EC 2.7.1.1, 2.7.1.2
   H(+) + alpha-D-glucose 6-phosphate(2-) + ADP <-> ATP + alpha-D-glucose  (intracellular)
   Genes: Bphy_0625 or Bphy_2399

17. sucrose alpha-glucohydrolase, EC 3.2.1.20, 3.2.1.21, 3.2.1.22, 3.2.1.26, 3.2.1.48
   sucrose + H2O <-> beta-D-fructofuranose + alpha-D-glucose  (intracellular)
   Genes: Bphy_3127 or Bphy_5238

18. D-Glucoside glucohydrolase, EC 3.2.1.21
   H2O + D-glucoside <-> a primary alcohol + alpha-D-glucose  (intracellular)
   Genes: Bphy_5434

19. maltose glucohydrolase, EC 3.2.1.20
   maltose + H2O <-> 2 alpha-D-glucose  (intracellular)
   Genes: Bphy_3127 or Bphy_5238 or Bphy_4388

20. alpha-D-Glucose 6-phosphate phosphohydrolase, EC 3.1.3.9
   H2O + alpha-D-glucose 6-phosphate(2-) <-> phosphate + alpha-D-glucose  (intracellular)
   Genes: Bphy_0625 or Bphy_2399

21. ATP:D-fructose 6-phosphotransferase, EC 2.7.1.1, 2.7.1.4
   H(+) + ADP + beta-D-fructofuranose 6-phosphate(2-) <-> beta-D-fructofuranose + ATP  (intracellular)
   Genes: Bphy_0148

22. UDPglucose:D-glucose-6-phosphate 1-alpha-D-glucosyltransferase, EC 2.4.1.15
   H(+) + UDP + alpha,alpha-trehalose 6-phosphate(2-) <-> alpha-D-glucose 6-phosphate(2-) + UDP-D-glucose(2-)  (intracellular)
   Genes: Bphy_0859 or Bphy_1048 or Bphy_2145 or MetaCyc_GI4Z_878_MONOMER or MetaCyc_GI4Z_1074_MONOMER or MetaCyc_GI4Z_2195_MONOMER

23. UDP-glucose:NAD+ 6-oxidoreductase, EC 1.1.1.22
   H2O + UDP-D-glucose(2-) + 2 NAD(+) <-> 3 H(+) + 2 NADH(2-) + UDP-alpha-D-glucuronate(3-)  (intracellular)
   Genes: Bphy_0750 or Bphy_1058 or MetaCyc_GI4Z_764_MONOMER or MetaCyc_GI4Z_1084_MONOMER

24. UDP-glucose:glycogen 4-alpha-D-glucosyltransferase, EC 2.4.1.12
   UDP + Cellulose <-> UDP-D-glucose(2-) + Cellulose  (intracellular)
   Genes: Bphy_2377 or Bphy_3256

25. 1,4-beta-D-Glucan glucohydrolase, EC 3.2.1.21
   H2O + Cellulose <-> beta-D-glucose + Cellulose  (intracellular)
   Genes: Bphy_5434

26. cellobiose glucohydrolase, EC 3.2.1.21
   H2O + cellobiose <-> 2 beta-D-glucose  (intracellular)
   Genes: Bphy_5434

27. 1,4-(1,3;1,4)-beta-D-Glucan 4-glucanohydrolase, EC 3.2.1.4, 3.2.1.91
   H2O + Cellulose <-> cellobiose + Cellulose  (intracellular)
   Genes: Bphy_2378 or Bphy_3254

28. Trehalose-6-phosphate phosphohydrolase, EC 3.1.3.12
   H2O + alpha,alpha-trehalose 6-phosphate(2-) <-> alpha,alpha-trehalose + phosphate  (intracellular)
   Genes: Bphy_0858 or MetaCyc_GI4Z_877_MONOMER

29. Maltose alpha-D-glucosylmutase, EC 5.4.99.16, 5.4.99.6
   alpha,alpha-trehalose <-> maltose  (intracellular)
   Genes: Bphy_4392 or Bphy_5237

30. beta-D-Glucose 1-phosphate 1,6-phosphomutase, EC 5.4.2.6
   beta-D-glucose 1-phosphate(2-) <-> beta-D-glucose 6-phosphate(2-)  (intracellular)

Genes: Bphy_1019, MetaCyc_GI4Z_1045_MONOMER, Bphy_2267, MetaCyc_GI4Z_2317_MONOMER, Bphy_0625, Bphy_2399, Bphy_1077, Bphy_1592, MetaCyc_GI4Z_1103_MONOMER, MetaCyc_GI4Z_1632_MONOMER, MetaCyc_GI4Z_2530_MONOMER, Bphy_0750, Bphy_1058, MetaCyc_GI4Z_764_MONOMER, MetaCyc_GI4Z_1084_MONOMER, Bphy_0148, Bphy_5434, Bphy_3127, Bphy_5238, Bphy_2378, Bphy_3254, Bphy_2377, Bphy_3256, Bphy_0859, Bphy_1048, Bphy_2145, MetaCyc_GI4Z_878_MONOMER, MetaCyc_GI4Z_1074_MONOMER, MetaCyc_GI4Z_2195_MONOMER, Bphy_1797, MetaCyc_GI4Z_1841_MONOMER, Bphy_4391, Bphy_0858, MetaCyc_GI4Z_877_MONOMER, Bphy_5280, Bphy_7106, Bphy_4392, Bphy_5237, Bphy_4388, Bphy_3790, Bphy_6361, Bphy_6047, Bphy_1798, Bphy_5336, Bphy_6049, Bphy_4393, Bphy_3520, Bphy_4387, Bphy_4389, Bphy_4390, Bphy_5335, MetaCyc_GI4Z_7485_MONOMER, MetaCyc_GI4Z_4466_MONOMER